One carbon pool by folate in Asticcacaulis excentricus CB 48
Subsystem of KBase model GCF_000175215.2, a genome-scale metabolic model of Asticcacaulis excentricus CB 48. It holds 7 reactions and 5 genes.
The model file names no subsystems; reactions are grouped by the subsystem or pathway that their identifiers have in BiGG, VMH, KEGG or MetaCyc, so a group may be only a fragment of its pathway.

reaction | equation | compartment | EC | gene rule | PMID
rxn00910_c0: 5-methyltetrahydrofolate:NADP+ oxidoreductase | NADP + 5-Methyltetrahydrofolate <=> NADPH + H+ + 5-10-Methylenetetrahydrofolate | cytosol | 1.5.1.20 | ASTEX_RS09260 | -
rxn00907_c0: 5,10-methylenetetrahydrofolate:NADP+ oxidoreductase | NADP + 5-10-Methylenetetrahydrofolate <=> NADPH + 5-10-Methenyltetrahydrofolate | cytosol | 1.5.1.5 | ASTEX_RS07555 | -
rxn01211_c0: 5,10-Methenyltetrahydrofolate 5-hydrolase(decyclizing) | H2O + 5-10-Methenyltetrahydrofolate <=> H+ + 10-Formyltetrahydrofolate | cytosol | 3.5.4.9 | ASTEX_RS07555 | -
rxn04954_c0: 5-methyltetrahydrofolate:NAD+ oxidoreductase | NAD + 5-Methyltetrahydrofolate <=> NADH + H+ + 5-10-Methylenetetrahydrofolate | cytosol | 1.5.1.20 | ASTEX_RS09260 | -
rxn01653_c0: 5-Formyltetrahydrofolate cyclo-ligase (ADP-forming) | ATP + 5-Formyltetrahydrofolate => ADP + Phosphate + 5-10-Methenyltetrahydrofolate | cytosol | 6.3.3.2 | ASTEX_RS08140 | -
rxn00686_c0: 5,6,7,8-Tetrahydrofolate:NADP+ oxidoreductase | NADP + Tetrahydrofolate <=> NADPH + H+ + Dihydrofolate | cytosol | 1.5.1.3 | ASTEX_RS07995 or ASTEX_RS08610 | -
rxn01602_c0: Dihydrofolate:NADP+ oxidoreductase | NADP + Dihydrofolate <=> NADPH + H+ + Folate | cytosol | 1.5.1.3 | ASTEX_RS07995 or ASTEX_RS08610 | -